# Protein export - Rickettsia slovaca 13-B
KEGG pathway rsv03060
Organism: Rickettsia slovaca 13-B (Prokaryotes > Bacteria > Alphaproteobacteria > Rickettsia)
Genes are placed on KEGG's reference pathway by orthology. The organism may not use every step.
Class: Genetic Information Processing > Folding, sorting and degradation

The protein export is the active transport of proteins from the cytoplasm to the exterior of the cell, or to the periplasmic compartment in Gram-negative bacteria. The sec dependent pathway is the general protein export system that transports newly synthesized proteins into or across the cell membrane. The translocation channel is formed from a conserved trimeric membrane protein complex, called the Sec61/SecY complex. The twin-arginine translocation (Tat) pathway is another protein transport system that transports folded proteins in bacteria, archaea, and chloroplasts. Many Tat systems comprise three functionally different membrane proteins, TatA, TatB, and TatC, but TatA and TatE seem to have overlapping functions, with TatA having by far the more important role.

Genes:
* secY (Rsl_1142): Preprotein translocase secY subunit [K03076]
* secE (Rsl_210): Preprotein translocase SecE subunit [K03073]
* secG (Rsl_135): Protein-export membrane protein secG [K03075]
* secD (Rsl_1031): Protein-export membrane protein secD [K03072]
* secF (Rsl_186): Protein-export membrane protein secF [K03074]
* yidC (Rsl_93): Preprotein translocase subunit YidC [K03217]
* secA (Rsl_1016): Preprotein translocase secA subunit [K03070; EC 7.4.2.8]
* secB (Rsl_126): Protein-export protein secB [K03071]
* ffh (Rsl_255): Signal recognition particle protein [K03106; EC 3.6.5.4]
* ffs (Rsl_RNA37): signal recognition particle RNA (4.5S RNA) [K01983]
* ftsY (Rsl_1375): Signal recognition particle-docking protein FtsY [K03110]
* tatA (Rsl_1331): Twin-arginine translocation protein TatA [K03116]
* tatC (Rsl_1387): Sec-independent protein translocase protein TatC [K03118]
* lepB (Rsl_189): Signal peptidase I [K03100; EC 3.4.21.89]
* lspA (Rsl_650): Lipoprotein signal peptidase [K03101; EC 3.4.23.36]
